One subsystem of AGORA2 Staphylococcus aureus M0994, a genome-scale metabolic model of Staphylococcus aureus M0994, version 2.01: 9 reactions and 6 genes.

reaction | equation | compartment | EC | gene rule | PMID
6-phospho-beta-galactosidase | H2O + Lactose 6-phosphate ⇌ 6-Phospho-D-galactose + D-glucose | cytosol | 3.2.1.85 | - | -
6-phospho-beta-galactosidase | H2O + Lactose 6-phosphate ⇌ 6-Phospho-D-galactose + beta D-glucose | cytosol | 3.2.1.85 | WUQ_RS12660 | -
galactose-6-phosphate isomerase | 6-Phospho-D-galactose ⇌ D-Tagatose 6-phosphate | cytosol | 5.3.1.26 | - | -
Galactitol-1-phosphate dehydrogenase | Galactitol 1-phosphate + NAD+ ⇌ H+ + NADH + D-Tagatose 6-phosphate | cytosol | 1.1.1.251 | WUQ_RS16365 | -
Galactokinase | ATP + D-Galactose → ADP + D-galactopyranose 1-phosphate + H+ | cytosol | 2.7.1.6 | - | -
UDPglucose-Hexose-1-Phosphate Uridylyltransferase | D-galactopyranose 1-phosphate + UDPglucose ⇌ D-Glucose 1-phosphate + UDP-D-galactose(2-) | cytosol | 2.7.7.12 | - | -
UTP-Glucose-1-Phosphate Uridylyltransferase | D-Glucose 1-phosphate + H+ + UTP ⇌ Diphosphate + UDPglucose | cytosol | 2.7.7.9 | WUQ_RS14160 | -
UDPglucose 4-Epimerase | UDPglucose ⇌ UDP-D-galactose(2-) | cytosol | 5.1.3.2 | WUQ_RS15780 or WUQ_RS15950 | -
Tagatose-bisphosphate aldolase | D-Tagatose 1,6-biphosphate ⇌ Dihydroxyacetone phosphate + Glyceraldehyde 3-phosphate | cytosol | 4.1.2.40 | WUQ_RS12675 | -

Genes: WUQ_RS12660, WUQ_RS14160, WUQ_RS16365, WUQ_RS12675, WUQ_RS15780, WUQ_RS15950

Subsystem: Galactose metabolism